Drug metabolism - cytochrome P450 in Gardnerella vaginalis
Subsystem of 2702.103 (emmamglass/Gardnerella_Pangenome), a genome-scale metabolic model of Gardnerella vaginalis. It holds 4 reactions and 2 genes.
The model file names no subsystems; reactions are grouped by the subsystem or pathway that their identifiers have in BiGG, VMH, KEGG or MetaCyc, so a group may be only a fragment of its pathway.
Identifiers like gvg:HMPREF0421_20841 are KEGG genes, often of other species, which seem to stand in for this genome's matching genes.

- 2-Phenyl-1,3-propanediol monocarbamate + NAD ⇌ 3-Carbamoyl-2-phenylpropionaldehyde + NADH + H+ in the cytosol. 2-phenyl-1,3-propanediol monocarbamate:NAD+ oxidoreductase (EC 1.1.1.1), encoded by gvg:HMPREF0421_20841.
- 4-Hydroxy-5-phenyltetrahydro-1,3-oxazin-2-one + NAD → 5-Phenyl-1,3-oxazinane-2,4-dione + NADH + H+ in the cytosol. 4-hydroxy-5-phenyltetrahydro-1,3-oxazin-2-one:NAD+ oxidoreductase (EC 1.1.1.1), encoded by gvg:HMPREF0421_20841.
- Aldophosphamide + NADH + H+ ⇌ Alcophosphamide + NAD in the cytosol. alcophosphamide:NAD+ oxidoreductase (EC 1.1.1.1), encoded by gvg:HMPREF0421_20841.
- GSH + Aldophosphamide ⇌ 4-Glutathionyl cyclophosphamide + H2O in the cytosol. 4-Glutathionyl Cyclophosphamide Hydrolase (EC 2.5.1.18), encoded by abs:AZOBR_p1130155.